A KEGG organism pathway
Organism: Koleobacter methoxysyntrophicus (Prokaryotes > Bacteria > Clostridia > Koleobacter)
Genes are placed on KEGG's reference pathway by orthology. The organism may not use every step.

Reaction sequence 1:
(1) Pyruvate => (S)-2-Acetolactate. (S)-2-Acetolactate + CO2 <=> 2 Pyruvate (R00226, EC 2.2.1.6). Catalysed by acetolactate synthase I/II/III large subunit: ilvB_1 (H0A61_00472), ilvB_2 (H0A61_02705), ilvB_3 (H0A61_02712); acetolactate synthase I/III small subunit: ilvH_1 (H0A61_00175), ilvH_2 (H0A61_02711).
(2) (S)-2-Acetolactate <=> 3-Hydroxy-3-methyl-2-oxobutanoic acid (R05071, EC 1.1.1.86). Catalysed by ketol-acid reductoisomerase: ilvC (H0A61_02710).
(3) 3-Hydroxy-3-methyl-2-oxobutanoic acid => (R)-2,3-Dihydroxy-3-methylbutanoate. (R)-2,3-Dihydroxy-3-methylbutanoate + NADP+ <=> 3-Hydroxy-3-methyl-2-oxobutanoic acid + NADPH + H+ (R04440, EC 1.1.1.86). Catalysed by ketol-acid reductoisomerase: ilvC.
* Alternative to steps 2-3: (S)-2-Acetolactate => (R)-2,3-Dihydroxy-3-methylbutanoate. (R)-2,3-Dihydroxy-3-methylbutanoate + NADP+ <=> (S)-2-Acetolactate + NADPH + H+ (R04439, EC 1.1.1.86). Catalysed by ketol-acid reductoisomerase: ilvC.
(4) (R)-2,3-Dihydroxy-3-methylbutanoate => 3-Methyl-2-oxobutanoic acid. (R)-2,3-Dihydroxy-3-methylbutanoate <=> 3-Methyl-2-oxobutanoic acid + H2O (R04441, EC 4.2.1.9). Catalysed by dihydroxy-acid dehydratase: ilvD (H0A61_00745).
(5) 3-Methyl-2-oxobutanoic acid <=> L-Valine. L-Valine + 2-Oxoglutarate <=> 3-Methyl-2-oxobutanoic acid + L-Glutamate (R01214, EC 2.6.1.42). Catalysed by branched-chain amino acid aminotransferase: ilvE (H0A61_02704).
(6) New starting compound: 2-Oxobutanoate => (S)-2-Aceto-2-hydroxybutanoate. Pyruvate + 2-Oxobutanoate <=> (S)-2-Aceto-2-hydroxybutanoate + CO2 (R08648, EC 2.2.1.6). Catalysed by acetolactate synthase I/II/III large subunit: ilvB_1, ilvB_2, ilvB_3; acetolactate synthase I/III small subunit: ilvH_1, ilvH_2.
(7) (S)-2-Aceto-2-hydroxybutanoate <=> (R)-3-Hydroxy-3-methyl-2-oxopentanoate (R05069, EC 1.1.1.86). Catalysed by ketol-acid reductoisomerase: ilvC.
(8) (R)-3-Hydroxy-3-methyl-2-oxopentanoate => (R)-2,3-Dihydroxy-3-methylpentanoate. (R)-2,3-Dihydroxy-3-methylpentanoate + NADP+ <=> (R)-3-Hydroxy-3-methyl-2-oxopentanoate + NADPH + H+ (R05068, EC 1.1.1.86). Catalysed by ketol-acid reductoisomerase: ilvC.
(9) (R)-2,3-Dihydroxy-3-methylpentanoate => (S)-3-Methyl-2-oxopentanoic acid. (R)-2,3-Dihydroxy-3-methylpentanoate <=> (S)-3-Methyl-2-oxopentanoic acid + H2O (R05070, EC 4.2.1.9). Catalysed by dihydroxy-acid dehydratase: ilvD.
(10) (S)-3-Methyl-2-oxopentanoic acid <=> L-Isoleucine. L-Isoleucine + 2-Oxoglutarate <=> (S)-3-Methyl-2-oxopentanoic acid + L-Glutamate (R02199, EC 2.6.1.42). Catalysed by branched-chain amino acid aminotransferase: ilvE.

Reaction sequence 2:
(1) Oxaloacetate + Acetyl-CoA => Citrate. Citrate + CoA <=> Acetyl-CoA + H2O + Oxaloacetate (R00351, EC 2.3.3.5). Catalysed by 2-methylcitrate synthase: prpC1 (H0A61_00354).
(2) Citrate => Isocitrate. Citrate <=> cis-Aconitate + H2O (R01325, EC 4.2.1.3). Catalysed by aconitate hydratase A / 2-methylisocitrate dehydratase: leuC (H0A61_00352). Then: Isocitrate <=> cis-Aconitate + H2O (R01900, EC 4.2.1.3). Catalysed by aconitate hydratase A / 2-methylisocitrate dehydratase: leuC. Alternatively: Citrate <=> Isocitrate (R01324, EC 4.2.1.3). Catalysed by aconitate hydratase A / 2-methylisocitrate dehydratase: leuC.
(3) Isocitrate => 2-Oxoglutarate. Isocitrate + NAD+ <=> 2-Oxoglutarate + CO2 + NADH + H+ (R00709, EC 1.1.1.41). Catalysed by isocitrate dehydrogenase (NAD+): icd (H0A61_00353).

Reaction sequence 3:
(1) 3-Methyl-2-oxobutanoic acid + Acetyl-CoA => alpha-Isopropylmalate. alpha-Isopropylmalate + CoA <=> Acetyl-CoA + 3-Methyl-2-oxobutanoic acid + H2O (R01213, EC 2.3.3.13). Catalysed by 2-isopropylmalate synthase: leuA (H0A61_02709).
(2) alpha-Isopropylmalate => (2R,3S)-3-Isopropylmalate. alpha-Isopropylmalate <=> 2-Isopropylmaleate + H2O (R03968, EC 4.2.1.33). Catalysed by 3-isopropylmalate/(R)-2-methylmalate dehydratase large subunit: dmdA (H0A61_02708); 3-isopropylmalate/(R)-2-methylmalate dehydratase small subunit: dmdB (H0A61_02707). Then: (2R,3S)-3-Isopropylmalate <=> 2-Isopropylmaleate + H2O (R04001, EC 4.2.1.33). Catalysed by 3-isopropylmalate/(R)-2-methylmalate dehydratase large subunit: dmdA; 3-isopropylmalate/(R)-2-methylmalate dehydratase small subunit: dmdB.
(3) (2R,3S)-3-Isopropylmalate => 4-Methyl-2-oxopentanoate. (2R,3S)-3-Isopropylmalate + NAD+ <=> (2S)-2-Isopropyl-3-oxosuccinate + NADH + H+ (R04426, EC 1.1.1.85). Catalysed by 3-isopropylmalate dehydrogenase: leuB (H0A61_02706). Then: 4-Methyl-2-oxopentanoate + CO2 <=> (2S)-2-Isopropyl-3-oxosuccinate (R01652). Non-enzymatic.

Reaction sequence 4 (genes listed for only part of it):
(1) Pyruvate => (R)-2-Methylmalate. Reaction R07399. No gene is listed for this step.
(2) (R)-2-Methylmalate => 2-Methylmaleate. (R)-2-Methylmalate <=> 2-Methylmaleate + H2O (R03896, EC 4.2.1.35). Catalysed by 3-isopropylmalate/(R)-2-methylmalate dehydratase large subunit: dmdA; 3-isopropylmalate/(R)-2-methylmalate dehydratase small subunit: dmdB.
(3) 2-Methylmaleate => D-erythro-3-Methylmalate. 2-Methylmaleate + H2O <=> D-erythro-3-Methylmalate (R03898, EC 4.2.1.35). Catalysed by 3-isopropylmalate/(R)-2-methylmalate dehydratase large subunit: dmdA; 3-isopropylmalate/(R)-2-methylmalate dehydratase small subunit: dmdB.
(4) D-erythro-3-Methylmalate => 2-Oxobutanoate. 2-Oxobutanoate + CO2 + NADH + H+ <=> D-erythro-3-Methylmalate + NAD+ (R00994, EC 1.1.1.85). Catalysed by 3-isopropylmalate dehydrogenase: leuB.

Further reactions:
* L-Glutamate => N-Acetyl-L-glutamate. Acetyl-CoA + L-Glutamate <=> CoA + N-Acetyl-L-glutamate (R00259, EC 2.3.1.1). Catalysed by amino-acid N-acetyltransferase: argA (H0A61_02506).
* L-Aspartate => 4-Phospho-L-aspartate. ATP + L-Aspartate <=> ADP + 4-Phospho-L-aspartate (R00480, EC 2.7.2.4). Catalysed by aspartate kinase: H0A61_02147, ask (H0A61_02356).
* 4-Phospho-L-aspartate => L-Aspartate 4-semialdehyde. L-Aspartate 4-semialdehyde + Orthophosphate + NADP+ <=> 4-Phospho-L-aspartate + NADPH + H+ (R02291, EC 1.2.1.11). Catalysed by aspartate-semialdehyde dehydrogenase: asd (H0A61_02143).
* Links 2-Oxoglutarate + L-Phenylalanine and L-Glutamate + Phenylpyruvate. L-Phenylalanine + 2-Oxoglutarate <=> Phenylpyruvate + L-Glutamate (R00694, EC 2.6.1.1). Catalysed by aspartate aminotransferase: H0A61_02529.
* Links 2-Oxoglutarate + L-Tyrosine and L-Glutamate + 3-(4-Hydroxyphenyl)pyruvate. L-Tyrosine + 2-Oxoglutarate <=> 3-(4-Hydroxyphenyl)pyruvate + L-Glutamate (R00734, EC 2.6.1.1). Catalysed by aspartate aminotransferase: H0A61_02529.
* 2-Oxoglutarate => Succinyl-CoA. 2 Reduced ferredoxin + Succinyl-CoA + CO2 + 2 H+ <=> 2 Oxidized ferredoxin + 2-Oxoglutarate + CoA (R01197, EC 1.2.7.11, 1.2.7.3). Catalysed by 2-oxoglutarate/2-oxoacid ferredoxin oxidoreductase subunit alpha: korA_1 (H0A61_02463), korA_2 (H0A61_02568); 2-oxoglutarate/2-oxoacid ferredoxin oxidoreductase subunit beta: korB_1 (H0A61_02464), korB_2 (H0A61_02567); 2-oxoglutarate ferredoxin oxidoreductase subunit delta: ndhI (H0A61_02462), H0A61_02569; 2-oxoglutarate ferredoxin oxidoreductase subunit gamma: porC_2 (H0A61_02465), porC_3 (H0A61_02566).
* 2-Oxoglutarate => Succinyl-CoA. 2-Oxoglutarate + CoA + NAD+ <=> Succinyl-CoA + CO2 + NADH + H+ (R08549, EC 1.2.1.105). Catalysed by dihydrolipoyl dehydrogenase: lpd (H0A61_00818), H0A61_01972.
* 2-Oxoadipate => Glutaryl-CoA. 2-Oxoadipate + CoA + NAD+ <=> Glutaryl-CoA + CO2 + NADH + H+ (R01933, EC 1.2.1.-). Catalysed by dihydrolipoyl dehydrogenase: lpd, H0A61_01972.
* Pyruvate => Acetyl-CoA. Pyruvate + CoA + NAD+ <=> Acetyl-CoA + CO2 + NADH + H+ (R00209, EC 1.2.1.104). Catalysed by dihydrolipoyl dehydrogenase: lpd, H0A61_01972; pyruvate dehydrogenase E2 component (dihydrolipoyllysine-residue acetyltransferase): pdhC (H0A61_01971).
* Pyruvate => Acetyl-CoA. 2 Reduced ferredoxin + Acetyl-CoA + CO2 + 2 H+ <=> 2 Oxidized ferredoxin + Pyruvate + CoA (R01196, EC 1.2.7.1, 1.2.7.11). Catalysed by pyruvate ferredoxin oxidoreductase alpha subunit: porA (H0A61_00904); pyruvate ferredoxin oxidoreductase beta subunit: porB (H0A61_00903); pyruvate ferredoxin oxidoreductase delta subunit: porD (H0A61_00905); pyruvate ferredoxin oxidoreductase gamma subunit: porC_1 (H0A61_00906); 2-oxoglutarate/2-oxoacid ferredoxin oxidoreductase subunit alpha: korA_1, korA_2; 2-oxoglutarate/2-oxoacid ferredoxin oxidoreductase subunit beta: korB_1, korB_2.
* 3-Methyl-2-oxobutanoic acid => 2-Methylpropanoyl-CoA. 3-Methyl-2-oxobutanoic acid + CoA + NAD+ <=> 2-Methylpropanoyl-CoA + CO2 + NADH + H+ (R01210, EC 1.2.1.25). Catalysed by dihydrolipoyl dehydrogenase: lpd, H0A61_01972.
* 2-Oxobutanoate => Propanoyl-CoA. 2 Oxidized ferredoxin + 2-Oxobutanoate + CoA <=> 2 Reduced ferredoxin + Propanoyl-CoA + CO2 + 2 H+ (R01199, EC 1.2.7.1). Catalysed by pyruvate ferredoxin oxidoreductase alpha subunit: porA; pyruvate ferredoxin oxidoreductase beta subunit: porB; pyruvate ferredoxin oxidoreductase delta subunit: porD; pyruvate ferredoxin oxidoreductase gamma subunit: porC_1.
* 2-Oxobutanoate <=> (S)-2-Aminobutanoate. (S)-2-Aminobutanoate + 2-Oxoglutarate <=> 2-Oxobutanoate + L-Glutamate (R10991, EC 2.6.1.42). Catalysed by branched-chain amino acid aminotransferase: ilvE.
* (S)-3-Methyl-2-oxopentanoic acid => (S)-2-Methylbutanoyl-CoA. (S)-3-Methyl-2-oxopentanoic acid + CoA + NAD+ <=> (S)-2-Methylbutanoyl-CoA + CO2 + NADH + H+ (R03171, EC 1.2.1.25). Catalysed by dihydrolipoyl dehydrogenase: lpd, H0A61_01972.
* Oxaloacetate <=> L-Aspartate. L-Aspartate + 2-Oxoglutarate <=> Oxaloacetate + L-Glutamate (R00355, EC 2.6.1.1). Catalysed by aspartate aminotransferase: H0A61_02529.
* alpha-Isopropylmalate => (2R,3S)-3-Isopropylmalate. (2R,3S)-3-Isopropylmalate <=> alpha-Isopropylmalate (R10170, EC 4.2.1.33). Catalysed by 3-isopropylmalate/(R)-2-methylmalate dehydratase large subunit: dmdA; 3-isopropylmalate/(R)-2-methylmalate dehydratase small subunit: dmdB.
* (2R,3S)-3-Isopropylmalate => 4-Methyl-2-oxopentanoate. (2R,3S)-3-Isopropylmalate + NAD+ <=> 4-Methyl-2-oxopentanoate + CO2 + NADH + H+ (R10052, EC 1.1.1.85). Catalysed by 3-isopropylmalate dehydrogenase: leuB.
* 4-Methyl-2-oxopentanoate <=> L-Leucine. L-Leucine + 2-Oxoglutarate <=> 4-Methyl-2-oxopentanoate + L-Glutamate (R01090, EC 2.6.1.42). Catalysed by branched-chain amino acid aminotransferase: ilvE.
* 4-Methyl-2-oxopentanoate => 3-Methylbutanoyl-CoA. 4-Methyl-2-oxopentanoate + CoA + NAD+ <=> 3-Methylbutanoyl-CoA + CO2 + NADH + H+ (R01651, EC 1.2.1.25). Catalysed by dihydrolipoyl dehydrogenase: lpd, H0A61_01972.
* L-Alanine <=> Pyruvate. L-Alanine + Glyoxylate <=> Pyruvate + Glycine (R00369, EC 2.6.1.44). Catalysed by alanine-glyoxylate transaminase / serine-glyoxylate transaminase / serine-pyruvate transaminase: pucG (H0A61_00411).
* 2-(2'-Methylthio)ethylmalic acid <=> 3-(2'-Methylthio)ethylmalic acid (R08620, EC 4.2.1.170). Catalysed by 3-isopropylmalate/(R)-2-methylmalate dehydratase large subunit: dmdA.
* Links 2-Oxo-5-methylthiopentanoic acid and Homomethionine. 2-Oxo-5-methylthiopentanoic acid + L-Amino acid <=> Homomethionine + 2-Oxo acid (R08622, EC 2.6.1.-). Catalysed by branched-chain amino acid aminotransferase: ilvE.
* 2-(3'-Methylthio)propylmalic acid <=> 3-(3'-Methylthio)propylmalic acid (R08624, EC 4.2.1.170). Catalysed by 3-isopropylmalate/(R)-2-methylmalate dehydratase large subunit: dmdA.
* Links 2-Oxo-6-methylthiohexanoic acid and Dihomomethionine. 2-Oxo-6-methylthiohexanoic acid + L-Amino acid <=> Dihomomethionine + 2-Oxo acid (R08626, EC 2.6.1.-). Catalysed by branched-chain amino acid aminotransferase: ilvE.
* 2-(4'-Methylthio)butylmalic acid <=> 3-(4'-Methylthio)butylmalic acid (R08628, EC 4.2.1.170). Catalysed by 3-isopropylmalate/(R)-2-methylmalate dehydratase large subunit: dmdA.
* 2-(5'-Methylthio)pentylmalic acid <=> 3-(5'-Methylthio)pentylmalic acid (R08634, EC 4.2.1.170). Catalysed by 3-isopropylmalate/(R)-2-methylmalate dehydratase large subunit: dmdA.
* 2-(6'-Methylthio)hexylmalic acid <=> 3-(6'-Methylthio)hexylmalic acid (R08641, EC 4.2.1.170). Catalysed by 3-isopropylmalate/(R)-2-methylmalate dehydratase large subunit: dmdA.
* 2-(7'-Methylthio)heptylmalic acid <=> 3-(7'-Methylthio)heptylmalic acid (R08645, EC 4.2.1.170). Catalysed by 3-isopropylmalate/(R)-2-methylmalate dehydratase large subunit: dmdA.

Name of this pathway: 2-Oxocarboxylic acid metabolism - Koleobacter methoxysyntrophicus
KEGG pathway kme01210
Class: Pathway map

2-Oxocarboxylic acids, also called 2-oxo acids and alpha-keto acids, are the most elementary set of metabolites that includes pyruvate (2-oxopropanoate), 2-oxobutanoate, oxaloacetate (2-oxosuccinate) and 2-oxoglutarate. This diagram illustrates the architecture of chain extension and modification reaction modules for 2-oxocarboxylic acids. The chain extension module RM001 is a tricarboxylic pathway where acetyl-CoA derived carbon is used to extend the chain length by one. The chain modification modules RM002 (including RM032) and RM033, together with a reductive amination step (RC00006 or RC00036), generate basic and branched-chain amino acids, respectively. The modification module RM030 is used in the biosynthesis of glucosinolates, a class of plant secondary metabolites, for conversion to oxime followed by addition of thio-glucose moiety. Furthermore, the chain extension from 2-oxoadipate to 2-oxosuberate is followed by coenzyme B biosynthesis in methonogenic archaea.

Modules complete in this genome:
* Valine/isoleucine biosynthesis, pyruvate => valine / 2-oxobutanoate => isoleucine (M00019)
* Citrate cycle, first carbon oxidation, oxaloacetate => 2-oxoglutarate (M00010)
* Leucine biosynthesis, 2-oxoisovalerate => 2-oxoisocaproate (M00432)
* Pyruvate oxidation, pyruvate => acetyl-CoA (M00307)
